iPN730_etac (itsamit/Lachancea-kluyveri): Glycerolipid metabolism
Organism: an organism or community that the file does not name
5 reactions and 7 genes.
The model file names no subsystems; reactions are grouped by the subsystem or pathway that their identifiers have in BiGG, VMH, KEGG or MetaCyc, so a group may be only a fragment of its pathway.

- ATP + Glycerone => ADP + Glycerone_phosphate + H plus in the cytosol. dihydroxyacetone kinase (EC 2.7.1.29), encoded by PCCGCIGL_06560.
- D_Glyceraldehyde + H plus + NADPH => Glycerol + NADP in the cytosol. alcohol dehydrogenase glycerol NADP (EC 1.1.1.2, 1.1.1.21, 1.1.1.372), encoded by PCCGCIGL_05604 or PCCGCIGL_05642.
- ATP + Glycerol => ADP + Glycerol 3 phosphate + H plus in the cytosol. glycerol kinase (EC 2.7.1.30), encoded by PCCGCIGL_08268.
- Glycerol 3 phosphate + H2O => Glycerol + Phosphate in the cytosol. glycerol 3 phosphatase (EC 3.1.3.21), encoded by PCCGCIGL_04971.
- H2O + 0.01 Triglyceride => 0.01 1 2 Diacylglycerol yeast specific + 0.09 octadecadienoate n C182 + 0.02 Decanoate + 0.06 Dodecanoate (n-C12:0) + H plus + 0.27 Palmitate + 0.17 hexadecenoate + 0.05 Octadecanoate (n-C18:0) + 0.24 octadecenoate + 0.1 Myristic_acid in the cytosol. Triacylglycerol lipase yeast specific, encoded by PCCGCIGL_06779 or PCCGCIGL_01785.

Genes: PCCGCIGL_06560, PCCGCIGL_06779, PCCGCIGL_01785, PCCGCIGL_04971, PCCGCIGL_05604, PCCGCIGL_05642, PCCGCIGL_08268